Fructose and mannose metabolism in an organism or community that the file does not name
Subsystem of SRR9205724.asm1 (Gibbons-Lab/2021_microbiome_course_data), a genome-scale metabolic model of an organism or community that the file does not name. It holds 8 reactions and 11 genes.
The model file names no subsystems; reactions are grouped by the subsystem or pathway that their identifiers have in BiGG, VMH, KEGG or MetaCyc, so a group may be only a fragment of its pathway.

1. A6PAG
   ATP + D-Galactose => ADP + D-Galactose 6-phosphate + H+  (cytosol)
   Genes: k141_124_17

2. A6PAG2
   ATP + Beta D-Galactose => ADP + D-Galactose 6-phosphate + H+  (cytosol)
   Genes: k141_124_17

3. CD6P
   CTP + D-Fructose 6-phosphate => CDP + D-Fructose 1,6-bisphosphate + H+  (cytosol)
   Genes: k141_130_229

4. D Fructose 1 phosphate D glyceraldehyde 3 phosphate lyase, EC 4.1.2.13
   D-Fructose 1-phosphate <=> Dihydroxyacetone phosphate + D-Glyceraldehyde  (cytosol)
   Genes: k141_96_26

5. ID6P
   D-Fructose 6-phosphate + ITP => D-Fructose 1,6-bisphosphate + H+ + IDP  (cytosol)
   Genes: k141_130_229

6. Mannose 1 phosphate guanylyltransferase, EC 2.7.7.13
   GTP + H+ + D-Mannose 1-phosphate => GDP-D-mannose + Diphosphate  (cytosol)
   Genes: k141_10_22 or k141_10_9 or k141_16_23 or k141_63_22

7. D sorbitol dehydrogenase  D fructose producing, EC 1.1.1.14, 1.1.1.15
   NAD+ + D-Sorbitol => D-Fructose + H+ + NADH  (cytosol)
   Genes: k141_101_4 or k141_102_82 or k141_55_6 or k141_77_101

8. UTP:D-fructose-6-phosphate 1-phosphotransferase EC:2.7.1.11
   D-Fructose 6-phosphate + UTP => D-Fructose 1,6-bisphosphate + H+ + UDP  (cytosol)
   Genes: k141_130_229

Genes: k141_124_17, k141_130_229, k141_96_26, k141_10_22, k141_10_9, k141_16_23, k141_63_22, k141_101_4, k141_102_82, k141_55_6, k141_77_101